Transport, periplasmatic in Salmonella enterica subsp enterica serovar Agona str 22 H 04 (part 1 of 2)
Subsystem of AGORA2 Salmonella enterica subsp enterica serovar Agona str 22 H 04, a genome-scale metabolic model of Salmonella enterica subsp enterica serovar Agona str 22 H 04, version 2.01. It holds 434 reactions.

- (S)-propane-1,2-diol [extracellular space] <-> (S)-propane-1,2-diol [periplasm]. (S)-propane-1,2-diol diffusion extracellular to periplasm, no gene assigned.
- (S)-propane-1,2-diol [periplasm] <-> (S)-propane-1,2-diol [cytosol]. S-Propane-1,2-diol facilitated transport, periplasmatic, no gene assigned.
- 1,5-Diaminopentane [extracellular space] <-> 1,5-Diaminopentane [periplasm]. 1,5-Diaminopentane diffusion extracellular to periplasm, no gene assigned.
- 1,5-Diaminopentane [cytosol] + H+ [periplasm] + L-lysine [periplasm] <-> 1,5-Diaminopentane [periplasm] + H+ [cytosol] + L-lysine [cytosol]. Lysine/Cadaverine antiporter, periplasmatic, no gene assigned.
- H+ [periplasm] + L-lysine [periplasm] <-> H+ [cytosol] + L-lysine [cytosol]. L-lysine reversible transport via proton symport, periplasmatic, no gene assigned.
- H+ [periplasm] + L-lysine [cytosol] -> H+ [cytosol] + L-lysine [periplasm]. L-lysine transport out via proton antiport (cytoplasm to extracellular), periplasmatic, no gene assigned.
- L-lysine [extracellular space] <-> L-lysine [periplasm]. L-lysine diffusion extracellular to periplasm, no gene assigned.
- 1,5-Diaminopentane [cytosol] -> 1,5-Diaminopentane [periplasm]. 1,5-Diaminopentane (cadaverine) export, periplasmatic, no gene assigned.
- 2-Dehydro-3-deoxy-D-gluconate [extracellular space] <-> 2-Dehydro-3-deoxy-D-gluconate [periplasm]. 2-Dehydro-3-deoxy-D-gluconate diffusion extracellular to periplasm, no gene assigned.
- 2-Dehydro-3-deoxy-D-gluconate [periplasm] + H+ [periplasm] <-> 2-Dehydro-3-deoxy-D-gluconate [cytosol] + H+ [cytosol]. 2-dehydro-3-deoxy-D-gluconate transport via proton symport, reversible, periplasmatic, no gene assigned.
- 2-Demethylmenaquinone 8 [extracellular space] <-> 2-Demethylmenaquinone 8 [periplasm]. 2-Demethylmenaquinone 8 diffusion extracellular to periplasm, no gene assigned.
- 2-Demethylmenaquinone 8 [periplasm] + ATP [cytosol] + H2O [cytosol] -> 2-Demethylmenaquinone 8 [cytosol] + ADP [cytosol] + H+ [cytosol] + phosphate [cytosol]. 2-Demethylmenaquinone 8 uptake via ABC transporter, periplasmatic, no gene assigned.
- (3,4-dihydroxyphenyl)acetate [extracellular space] <-> (3,4-dihydroxyphenyl)acetate [periplasm]. (3,4-dihydroxyphenyl)acetate diffusion extracellular to periplasm, no gene assigned.
- (3,4-dihydroxyphenyl)acetate [periplasm] + H+ [periplasm] <-> (3,4-dihydroxyphenyl)acetate [cytosol] + H+ [cytosol]. (3,4-dihydroxyphenyl)acetate transport in via proton symport reversible, periplasmatic, no gene assigned.
- L-dopa [extracellular space] <-> L-dopa [periplasm]. L-dopa diffusion extracellular to periplasm, no gene assigned.
- L-dopa [periplasm] + Dopamine [cytosol] <-> L-dopa [cytosol] + Dopamine [periplasm]. L-Dopa/Dopamine antiport, periplasmatic, no gene assigned.
- Dopamine [extracellular space] <-> Dopamine [periplasm]. Dopamine diffusion extracellular to periplasm, no gene assigned.
- 3-Hydroxyphenylacetate [extracellular space] <-> 3-Hydroxyphenylacetate [periplasm]. 3-Hydroxyphenylacetate diffusion extracellular to periplasm, no gene assigned.
- 3-Hydroxyphenylacetate [periplasm] + H+ [periplasm] <-> 3-Hydroxyphenylacetate [cytosol] + H+ [cytosol]. 3-Hydroxyphenylacetate transport in via proton symport reversible, periplasmatic, no gene assigned.
- 4-Aminobutanoate [extracellular space] <-> 4-Aminobutanoate [periplasm]. 4-Aminobutanoate diffusion extracellular to periplasm, no gene assigned.
- 4-Aminobutanoate [periplasm] + H+ [periplasm] <-> 4-Aminobutanoate [cytosol] + H+ [cytosol]. Transport of 4-Aminobutyrate  via Proton Symport, Reversible, periplasmatic, no gene assigned.
- 5-Aminosalicylic Acid (Mesalamine) [extracellular space] <-> 5-Aminosalicylic Acid (Mesalamine) [periplasm]. 5-aminosalicylic acid (Mesalamine) diffusion extracellular to periplasm, no gene assigned.
- 5-Aminosalicylic Acid (Mesalamine) [periplasm] <-> 5-Aminosalicylic Acid (Mesalamine) [cytosol]. 5-aminosalicylic acid permease, periplasmatic, no gene assigned.
- 5-Fluorouracil [extracellular space] <-> 5-Fluorouracil [periplasm]. 5-Fluorouracil diffusion extracellular to periplasm, no gene assigned.
- 5-Fluorouracil [periplasm] <-> 5-Fluorouracil [cytosol]. 5-Fluorouracil transport via Faciliated Diffusion, periplasmatic, no gene assigned.
- 7-Aminoclonazepam [extracellular space] <-> 7-Aminoclonazepam [periplasm]. 7-Aminoclonazepam diffusion extracellular to periplasm, no gene assigned.
- N-Acetyl-5-Aminosalicylic Acid [cytosol] <-> N-Acetyl-5-Aminosalicylic Acid [periplasm]. N-Acetyl-5-Aminosalicylic Acid permease, periplasmatic, no gene assigned.
- N-Acetyl-5-Aminosalicylic Acid [extracellular space] <-> N-Acetyl-5-Aminosalicylic Acid [periplasm]. N-Acetyl-5-Aminosalicylic Acid diffusion extracellular to periplasm, no gene assigned.
- Acetaldehyde [extracellular space] <-> Acetaldehyde [periplasm]. acetaldehyde diffusion extracellular to periplasm, no gene assigned.
- Acetaldehyde [periplasm] <-> Acetaldehyde [cytosol]. Acetaldehyde Reversible Transport, periplasmatic, no gene assigned.
- N-acetyl-D-glucosamine [extracellular space] <-> N-acetyl-D-glucosamine [periplasm]. N-acetyl-D-glucosamine diffusion extracellular to periplasm, no gene assigned.
- N-acetyl-D-glucosamine [periplasm] + H+ [periplasm] -> N-acetyl-D-glucosamine [cytosol] + H+ [cytosol]. N-acetylglucosamine transport via proton symport irreversible, periplasmatic, no gene assigned.
- N-acetyl-D-glucosamine [periplasm] + Phosphoenolpyruvate [cytosol] -> N-acetyl-D-glucosamine 6-phosphate(2-) [cytosol] + Pyruvate [cytosol]. N-Acetyl-D-glucosamine transport via PEP:Pyr PTS, periplasmatic, no gene assigned.
- H+ [periplasm] + Pyruvate [periplasm] <-> H+ [cytosol] + Pyruvate [cytosol]. Transport of Pyruvate Reversible via Proton Symport, periplasmatic, no gene assigned.
- N-Acetylisoniazid [cytosol] <-> N-Acetylisoniazid [periplasm]. N-Acetylisoniazid permease, periplasmatic, no gene assigned.
- N-Acetylisoniazid [extracellular space] <-> N-Acetylisoniazid [periplasm]. N-Acetylisoniazid diffusion extracellular to periplasm, no gene assigned.
- N-acetylneuraminate [extracellular space] <-> N-acetylneuraminate [periplasm]. N-acetylneuraminate diffusion extracellular to periplasm, no gene assigned.
- N-acetylneuraminate [periplasm] + ATP [cytosol] + H2O [cytosol] -> N-acetylneuraminate [cytosol] + ADP [cytosol] + H+ [cytosol] + phosphate [cytosol]. N-acetylneuraminic acid uptake via ABC transporter, periplasmatic, no gene assigned.
- Acetate [extracellular space] <-> Acetate [periplasm]. acetate diffusion extracellular to periplasm, no gene assigned.
- Acetate [periplasm] <-> Acetate [cytosol]. acetate transporter, periplasmatic, no gene assigned.
- Adenine [extracellular space] <-> Adenine [periplasm]. Adenine diffusion extracellular to periplasm, no gene assigned.
- Adenosine [extracellular space] <-> Adenosine [periplasm]. Adenosine diffusion extracellular to periplasm, no gene assigned.
- Adenosine [periplasm] + H+ [periplasm] <-> Adenosine [cytosol] + H+ [cytosol]. Adenosine Transport Cnt3, periplasmatic, no gene assigned.
- Adenosylcobalamin [extracellular space] <-> Adenosylcobalamin [periplasm]. Adenosylcobalamin diffusion extracellular to periplasm, no gene assigned.
- 2-Oxoglutarate [extracellular space] <-> 2-Oxoglutarate [periplasm]. 2-Oxoglutarate diffusion extracellular to periplasm, no gene assigned.
- 2-Oxoglutarate [periplasm] + H+ [periplasm] <-> 2-Oxoglutarate [cytosol] + H+ [cytosol]. 2-oxoglutarate reversible transport via symport, periplasmatic, no gene assigned.
- L-alanyl-L-aspartate [extracellular space] <-> L-alanyl-L-aspartate [periplasm]. L-alanyl-L-aspartate diffusion extracellular to periplasm, no gene assigned.
- L-alanyl-L-aspartate [periplasm] + ATP [cytosol] + H2O [cytosol] -> ADP [cytosol] + L-alanyl-L-aspartate [cytosol] + H+ [cytosol] + phosphate [cytosol]. L-alanyl-L-aspartate transport via ABC system, periplasmatic, no gene assigned.
- L-alanyl-L-glutamine [extracellular space] <-> L-alanyl-L-glutamine [periplasm]. L-alanyl-L-glutamine diffusion extracellular to periplasm, no gene assigned.
- L-alanyl-L-glutamine [periplasm] + ATP [cytosol] + H2O [cytosol] -> ADP [cytosol] + L-alanyl-L-glutamine [cytosol] + H+ [cytosol] + phosphate [cytosol]. L-alanyl-L-glutamine transport via ABC system, periplasmatic, no gene assigned.
- L-alanyl-L-glutamate [extracellular space] <-> L-alanyl-L-glutamate [periplasm]. L-alanyl-L-glutamate diffusion extracellular to periplasm, no gene assigned.
- L-alanyl-L-glutamate [periplasm] + ATP [cytosol] + H2O [cytosol] -> ADP [cytosol] + L-alanyl-L-glutamate [cytosol] + H+ [cytosol] + phosphate [cytosol]. L-alanyl-L-glutamate transport via ABC system, periplasmatic, no gene assigned.
- L-alanylglycine [extracellular space] <-> L-alanylglycine [periplasm]. L-alanylglycine diffusion extracellular to periplasm, no gene assigned.
- L-alanylglycine [periplasm] + ATP [cytosol] + H2O [cytosol] -> ADP [cytosol] + L-alanylglycine [cytosol] + H+ [cytosol] + phosphate [cytosol]. L-alanylglycine transport via ABC system, periplasmatic, no gene assigned.
- L-alanyl-L-histidine [extracellular space] <-> L-alanyl-L-histidine [periplasm]. L-alanyl-L-histidine diffusion extracellular to periplasm, no gene assigned.
- L-alanyl-L-histidine [periplasm] + ATP [cytosol] + H2O [cytosol] -> ADP [cytosol] + L-alanyl-L-histidine [cytosol] + H+ [cytosol] + phosphate [cytosol]. L-alanyl-L-histidine transport via ABC system, periplasmatic, no gene assigned.
- L-alanyl-L-leucine [extracellular space] <-> L-alanyl-L-leucine [periplasm]. L-alanyl-L-leucine diffusion extracellular to periplasm, no gene assigned.
- L-alanyl-L-leucine [periplasm] + ATP [cytosol] + H2O [cytosol] -> ADP [cytosol] + L-alanyl-L-leucine [cytosol] + H+ [cytosol] + phosphate [cytosol]. L-alanyl-L-leucine transport via ABC system, periplasmatic, no gene assigned.
- L-alanyl-L-threonine [extracellular space] <-> L-alanyl-L-threonine [periplasm]. L-alanyl-L-threonine diffusion extracellular to periplasm, no gene assigned.
- L-alanyl-L-threonine [periplasm] + ATP [cytosol] + H2O [cytosol] -> ADP [cytosol] + L-alanyl-L-threonine [cytosol] + H+ [cytosol] + phosphate [cytosol]. L-alanyl-L-threonine transport via ABC system, periplasmatic, no gene assigned.
- D-alanine [extracellular space] <-> D-alanine [periplasm]. D-alanine diffusion extracellular to periplasm, no gene assigned.
- D-alanine [periplasm] + H+ [periplasm] <-> D-alanine [cytosol] + H+ [cytosol]. D-Alanine Transport via Proton Symport, periplasmatic, no gene assigned.
- L-alanine [extracellular space] <-> L-alanine [periplasm]. L-alanine diffusion extracellular to periplasm, no gene assigned.
- L-alanine [periplasm] <-> L-alanine [cytosol]. Transport of Alanine via Pat4, periplasmatic, no gene assigned.
- L-alanine [periplasm] + H+ [periplasm] -> L-alanine [cytosol] + H+ [cytosol]. L-alanine transport in via proton symport, periplasmatic, no gene assigned.
- Allantoin [extracellular space] <-> Allantoin [periplasm]. Allantoin diffusion extracellular to periplasm, no gene assigned.
- Allantoin [periplasm] + H+ [periplasm] <-> Allantoin [cytosol] + H+ [cytosol]. Allatoin transport in via proton symport, periplasmatic, no gene assigned.
- 7-Amino Nitrozepam [extracellular space] <-> 7-Amino Nitrozepam [periplasm]. 7-Amino Nitrozepam diffusion extracellular to periplasm, no gene assigned.
- Arabinotriose [extracellular space] <-> Arabinotriose [periplasm]. Arabinotriose diffusion extracellular to periplasm, no gene assigned.
- L-arabinose [extracellular space] <-> L-arabinose [periplasm]. L-arabinose diffusion extracellular to periplasm, no gene assigned.
- L-arabinose [periplasm] + ATP [cytosol] + H2O [cytosol] -> ADP [cytosol] + L-arabinose [cytosol] + H+ [cytosol] + phosphate [cytosol]. L-arabinose transport via ABC system, periplasmatic (EC 3.6.3.17), no gene assigned.
- Arbutin [extracellular space] <-> Arbutin [periplasm]. Arbutin diffusion extracellular to periplasm, no gene assigned.
- Arbutin [periplasm] + Phosphoenolpyruvate [cytosol] -> Arbutin 6-phosphate [cytosol] + Pyruvate [cytosol]. arbutin transport via PEP:Pyr PTS, periplasmatic, no gene assigned.
- L-arginine [extracellular space] <-> L-arginine [periplasm]. L-arginine diffusion extracellular to periplasm, no gene assigned.
- L-arginine [periplasm] + Ornithine [cytosol] <-> L-arginine [cytosol] + Ornithine [periplasm]. Y+Lat2 Utilized Transport, periplasmatic, no gene assigned.
- ATP [cytosol] + H2O [cytosol] + Ornithine [periplasm] -> ADP [cytosol] + H+ [cytosol] + Ornithine [cytosol] + phosphate [cytosol]. ornithine transport via ABC system, periplasmatic (EC 3.6.3.21), no gene assigned.
- H+ [periplasm] + Ornithine [periplasm] <-> H+ [cytosol] + Ornithine [cytosol]. orntithine reversible transport in via proton symport, periplasmatic, no gene assigned.
- Ornithine [cytosol] + Putrescine [periplasm] <-> Ornithine [periplasm] + Putrescine [cytosol]. putrescine/ornithine antiporter, periplasmatic, no gene assigned.
- Ornithine [extracellular space] <-> Ornithine [periplasm]. Ornithine diffusion extracellular to periplasm, no gene assigned.
- L-aspartate [extracellular space] <-> L-aspartate [periplasm]. L-aspartate diffusion extracellular to periplasm, no gene assigned.
- L-aspartate [periplasm] + ATP [cytosol] + H2O [cytosol] -> ADP [cytosol] + L-aspartate [cytosol] + H+ [cytosol] + phosphate [cytosol]. L-aspartate transport via ABC system, periplasmatic (EC 3.6.3.21), no gene assigned.
- L-aspartate [periplasm] + 2 H+ [periplasm] -> L-aspartate [cytosol] + 2 H+ [cytosol]. Aspartate transport via proton symport (2 H) irreversible, periplasmatic, no gene assigned.
- L-aspartate [periplasm] + 3 H+ [periplasm] -> L-aspartate [cytosol] + 3 H+ [cytosol]. L-asparate transport via proton symport (3 H), periplasmatic, no gene assigned.
- Benzamide [periplasm] + H+ [periplasm] <-> Benzamide [cytosol] + H+ [cytosol]. Benzamide transport via proton symport, periplasm, no gene assigned.
- benzoate [cytosol] -> benzoate [periplasm]. beta-glucuronidase reaction product export Benzoate, periplasmatic, no gene assigned.
- benzoate [extracellular space] <-> benzoate [periplasm]. benzoate diffusion extracellular to periplasm, no gene assigned.
- chenodeoxycholate [extracellular space] <-> chenodeoxycholate [periplasm]. chenodeoxycholate diffusion extracellular to periplasm, no gene assigned.
- calcium(2+) [extracellular space] <-> calcium(2+) [periplasm]. calcium(2+) diffusion extracellular to periplasm (EC 3.6.3.8), no gene assigned.
- calcium(2+) [periplasm] + H+ [cytosol] -> calcium(2+) [cytosol] + H+ [periplasm]. Calcium transport via proton antiport, irreversible, periplasmatic, no gene assigned.
- Cob(I)alamin [extracellular space] <-> Cob(I)alamin [periplasm]. Cob(I)alamin diffusion extracellular to periplasm, no gene assigned.
- ATP [cytosol] + Cob(I)alamin [periplasm] + H2O [cytosol] -> ADP [cytosol] + Cob(I)alamin [cytosol] + H+ [cytosol] + phosphate [cytosol]. Cob(1)alamin transport via ABC system, periplasmatic (EC 3.6.3.33), no gene assigned.
- Cob(I)alamin [cytosol] -> Cob(I)alamin [periplasm]. Cobalamin secretion, periplasmatic, no gene assigned.
- Cob(II)alamin [extracellular space] <-> Cob(II)alamin [periplasm]. Cob(II)alamin diffusion extracellular to periplasm, no gene assigned.
- ATP [cytosol] + Cob(II)alamin [periplasm] + H2O [cytosol] -> ADP [cytosol] + Cob(II)alamin [cytosol] + H+ [cytosol] + phosphate [cytosol]. Cob(II)alamin transport via ABC system, periplasmatic, no gene assigned.
- Adenosylcobalamin [cytosol] -> Adenosylcobalamin [periplasm]. Release of B12 by SIMPle Diffusion, periplasmatic, no gene assigned.
- ATP [cytosol] + Cadmium [cytosol] + H2O [cytosol] -> ADP [cytosol] + Cadmium [periplasm] + H+ [cytosol] + phosphate [cytosol]. cadmium transport out via ABC system, periplasmatic, no gene assigned.
- Cadmium [extracellular space] <-> Cadmium [periplasm]. Cadmium diffusion extracellular to periplasm, no gene assigned.
- L-cysteinylglycine [extracellular space] <-> L-cysteinylglycine [periplasm]. L-cysteinylglycine diffusion extracellular to periplasm, no gene assigned.
- ATP [cytosol] + L-cysteinylglycine [periplasm] + H2O [cytosol] -> ADP [cytosol] + L-cysteinylglycine [cytosol] + H+ [cytosol] + phosphate [cytosol]. L-cysteinylglycine transport via ABC system, periplasmatic, no gene assigned.
- Chloramphenicol [extracellular space] <-> Chloramphenicol [periplasm]. Chloramphenicol diffusion extracellular to periplasm, no gene assigned.
- Cholate [extracellular space] <-> Cholate [periplasm]. Cholate diffusion extracellular to periplasm, no gene assigned.
- Citrate [extracellular space] <-> Citrate [periplasm]. Citrate diffusion extracellular to periplasm, no gene assigned.
- Citrate [periplasm] + H+ [periplasm] -> Citrate [cytosol] + H+ [cytosol]. citrate transport in via proton symport, periplasmatic, no gene assigned.
- Citrate [periplasm] + Succinate [cytosol] <-> Citrate [cytosol] + Succinate [periplasm]. Citrate transport via succinate antiport, periplasmatic, no gene assigned.
- 2 H+ [periplasm] + Succinate [periplasm] -> 2 H+ [cytosol] + Succinate [cytosol]. succinate transport via proton symport (2 H), periplasmatic, no gene assigned.
- Succinate [cytosol] <-> Succinate [periplasm]. Succinate transport via diffusion, periplasmatic, no gene assigned.
- 3 H+ [periplasm] + Succinate [periplasm] -> 3 H+ [cytosol] + Succinate [cytosol]. Succintate transport via proton symport (3 H), periplasmatic, no gene assigned.
- Succinate [extracellular space] <-> Succinate [periplasm]. Succinate diffusion extracellular to periplasm, no gene assigned.
- Chloride [extracellular space] <-> Chloride [periplasm]. Chloride diffusion extracellular to periplasm, no gene assigned.
- Chloride [periplasm] <-> Chloride [cytosol]. Major Facilitator(MFS) TCDB:2.A.1.14.6, periplasmatic, no gene assigned.
- CO2 [extracellular space] <-> CO2 [periplasm]. carbon dioxide diffusion extracellular to periplasm, no gene assigned.
- CO2 [periplasm] <-> CO2 [cytosol]. CO2 Transporter via Diffusion, periplasmatic, no gene assigned.
- Co2+ [extracellular space] <-> Co2+ [periplasm]. Co2+ diffusion extracellular to periplasm, no gene assigned.
- Co2+ [cytosol] <-> Co2+ [periplasm]. cobalt transport in/out via permease (no H+), periplasmatic, no gene assigned.
- L-Carnitine [extracellular space] <-> L-Carnitine [periplasm]. L-Carnitine diffusion extracellular to periplasm, no gene assigned.
- L-Carnitine [periplasm] + gamma-butyrobetaine [cytosol] <-> L-Carnitine [cytosol] + gamma-butyrobetaine [periplasm]. Carnitine/butyrobetaine antiporter, periplasmatic, no gene assigned.
- gamma-butyrobetaine [extracellular space] <-> gamma-butyrobetaine [periplasm]. gamma-butyrobetaine diffusion extracellular to periplasm, no gene assigned.
- cytosine [extracellular space] <-> cytosine [periplasm]. cytosine diffusion extracellular to periplasm, no gene assigned.
- cytosine [periplasm] + H+ [periplasm] -> cytosine [cytosol] + H+ [cytosol]. cytosine transport in via proton symport, periplasmatic, no gene assigned.
- crotonobetaine [extracellular space] <-> crotonobetaine [periplasm]. crotonobetaine diffusion extracellular to periplasm, no gene assigned.
- crotonobetaine [cytosol] -> crotonobetaine [periplasm]. Crotonobetaine transport, periplasmatic, no gene assigned.
- Cu2+ [extracellular space] <-> Cu2+ [periplasm]. Cu2+ diffusion extracellular to periplasm, no gene assigned.
- ATP [cytosol] + Cu2+ [periplasm] + H2O [cytosol] -> ADP [cytosol] + Cu2+ [cytosol] + H+ [cytosol] + phosphate [cytosol]. Copper transport via ABC system, periplasmatic, no gene assigned.
- ATP [cytosol] + Cu2+ [cytosol] + H2O [cytosol] -> ADP [cytosol] + Cu2+ [periplasm] + H+ [cytosol] + phosphate [cytosol]. Copper export via ATPase, periplasmatic, no gene assigned.
- L-cysteine [extracellular space] <-> L-cysteine [periplasm]. L-cysteine diffusion extracellular to periplasm, no gene assigned.
- L-cysteine [periplasm] + H+ [periplasm] <-> L-cysteine [cytosol] + H+ [cytosol]. L-cysteine reversible transport via proton symport, periplasmatic, no gene assigned.
- Cytidine [extracellular space] <-> Cytidine [periplasm]. Cytidine diffusion extracellular to periplasm, no gene assigned.
- Cytidine [periplasm] + H+ [periplasm] <-> Cytidine [cytosol] + H+ [cytosol]. Cytidine Transport in via Proton Symport, Reversible, periplasmatic, no gene assigned.
- Clonazepam [extracellular space] <-> Clonazepam [periplasm]. Clonazepam diffusion extracellular to periplasm, no gene assigned.
- 2-deoxyadenosine [extracellular space] <-> 2-deoxyadenosine [periplasm]. 2-deoxyadenosine diffusion extracellular to periplasm, no gene assigned.
- 2-deoxyadenosine [periplasm] + H+ [periplasm] <-> 2-deoxyadenosine [cytosol] + H+ [cytosol]. deoxyadenosine transport in via proton symport reversible, periplasmatic, no gene assigned.
- deoxycholic acid [extracellular space] <-> deoxycholic acid [periplasm]. deoxycholic acid diffusion extracellular to periplasm, no gene assigned.
- Deoxycytidine [extracellular space] <-> Deoxycytidine [periplasm]. Deoxycytidine diffusion extracellular to periplasm, no gene assigned.
- Deoxycytidine [periplasm] + H+ [periplasm] <-> Deoxycytidine [cytosol] + H+ [cytosol]. deoxycytidine transport in via proton symport reversible, periplasmatic, no gene assigned.
- Gemcitabine [extracellular space] <-> Gemcitabine [periplasm]. Gemcitabine diffusion extracellular to periplasm, no gene assigned.
- Gemcitabine + H2O + H+ -> 2,2-Difluorodeoxyuridine + Ammonium in the periplasm. Cytidine Deaminase (Gemcitabine), periplasmatic, no gene assigned.
- 2,2-Difluorodeoxyuridine [extracellular space] <-> 2,2-Difluorodeoxyuridine [periplasm]. 2,2-Difluorodeoxyuridine diffusion extracellular to periplasm, no gene assigned.
- glycochenodeoxycholate [extracellular space] <-> glycochenodeoxycholate [periplasm]. glycochenodeoxycholate diffusion extracellular to periplasm, no gene assigned.
- Deoxyguanosine [extracellular space] <-> Deoxyguanosine [periplasm]. Deoxyguanosine diffusion extracellular to periplasm, no gene assigned.
- Deoxyguanosine [periplasm] + H+ [periplasm] -> Deoxyguanosine [cytosol] + H+ [cytosol]. deoxyguanosine transport in via proton symport, periplasmatic, no gene assigned.
- Deoxyinosine [extracellular space] <-> Deoxyinosine [periplasm]. Deoxyinosine diffusion extracellular to periplasm, no gene assigned.
- Deoxyinosine [periplasm] + H+ [periplasm] -> Deoxyinosine [cytosol] + H+ [cytosol]. deoxyinosine transport in via proton symport, periplasmatic, no gene assigned.
- Dimethyl sulfoxide [extracellular space] <-> Dimethyl sulfoxide [periplasm]. Dimethyl sulfoxide diffusion extracellular to periplasm, no gene assigned.
- Dimethyl sulfide [extracellular space] <-> Dimethyl sulfide [periplasm]. Dimethyl sulfide diffusion extracellular to periplasm, no gene assigned.
- 2-deoxy-D-ribose [extracellular space] <-> 2-deoxy-D-ribose [periplasm]. 2-deoxy-D-ribose diffusion extracellular to periplasm, no gene assigned.
- ATP [cytosol] + 2-deoxy-D-ribose [periplasm] + H2O [cytosol] -> ADP [cytosol] + 2-deoxy-D-ribose [cytosol] + H+ [cytosol] + phosphate [cytosol]. Deoxyribose transport via ABC system, periplasmatic, no gene assigned.
- Deoxyuridine [extracellular space] <-> Deoxyuridine [periplasm]. Deoxyuridine diffusion extracellular to periplasm, no gene assigned.
- Deoxyuridine [periplasm] + H+ [periplasm] -> Deoxyuridine [cytosol] + H+ [cytosol]. deoxyuridine transport in via proton symport, periplasmatic, no gene assigned.
- Ethanolamine [extracellular space] <-> Ethanolamine [periplasm]. etha[c] diffusion extracellular to periplasm, no gene assigned.
- Ethanolamine [periplasm] + H+ [periplasm] -> Ethanolamine [cytosol] + H+ [cytosol]. Ethanolamine transport in via proton symport, periplasmatic, no gene assigned.
- Ethanol [extracellular space] <-> Ethanol [periplasm]. ethanol diffusion extracellular to periplasm, no gene assigned.
- Ethanol [periplasm] + H+ [periplasm] <-> Ethanol [cytosol] + H+ [cytosol]. ethanol reversible transport via proton symport, periplasmatic, no gene assigned.
- 5-Fluorocytosine [extracellular space] <-> 5-Fluorocytosine [periplasm]. 5-Fluorocytosine diffusion extracellular to periplasm, no gene assigned.
- 5-Fluorocytosine [periplasm] <-> 5-Fluorocytosine [cytosol]. 5-fluorocytosine transport via Faciliated Diffusion, periplasmatic, no gene assigned.
- Fe2+ [extracellular space] <-> Fe2+ [periplasm]. Fe2+ diffusion extracellular to periplasm, no gene assigned.
- ATP [cytosol] + Fe2+ [periplasm] + H2O [cytosol] -> ADP [cytosol] + Fe2+ [cytosol] + H+ [cytosol] + phosphate [cytosol]. iron (II) transport via ABC system, periplasmatic, no gene assigned.
- Fe3+ [extracellular space] <-> Fe3+ [periplasm]. Fe3+ diffusion extracellular to periplasm, no gene assigned.
- ATP [cytosol] + Fe3+ [periplasm] + H2O [cytosol] -> ADP [cytosol] + Fe3+ [cytosol] + H+ [cytosol] + phosphate [cytosol]. iron (III) transport via ABC system, periplasmatic (EC 3.6.3.30), no gene assigned.
- Ferrichrome [extracellular space] <-> Ferrichrome [periplasm]. Ferrichrome diffusion extracellular to periplasm, no gene assigned.
- ATP [cytosol] + Ferrichrome [periplasm] + H2O [cytosol] -> ADP [cytosol] + Ferrichrome [cytosol] + H+ [cytosol] + phosphate [cytosol]. Ferrichrome transport via ABC module, periplasmatic (EC 3.6.3.34), no gene assigned.
- Formate [extracellular space] <-> Formate [periplasm]. Formate diffusion extracellular to periplasm, no gene assigned.
- Formate [periplasm] + H+ [periplasm] <-> Formate [cytosol] + H+ [cytosol]. formate transport in via proton symport, periplasmatic, no gene assigned.
- D-Fructose [extracellular space] <-> D-Fructose [periplasm]. D-Fructose diffusion extracellular to periplasm, no gene assigned.
- D-Fructose [periplasm] + Phosphoenolpyruvate [cytosol] -> D-Fructose 1-phosphate [cytosol] + Pyruvate [cytosol]. D-fructose transport via PEP:Pyr PTS, periplasmatic, no gene assigned.
- L-Fucose 1-phosphate [extracellular space] <-> L-Fucose 1-phosphate [periplasm]. L-Fucose 1-phosphate diffusion extracellular to periplasm, no gene assigned.
- L-Fucose 1-phosphate [periplasm] + 2 phosphate [cytosol] <-> L-Fucose 1-phosphate [cytosol] + 2 phosphate [periplasm]. Fucose 1-phosphate transport via phosphate antiport, periplasmatic, no gene assigned.
- L-fucose [extracellular space] <-> L-fucose [periplasm]. L-fucose diffusion extracellular to periplasm, no gene assigned.
- 2 L-fucose [periplasm] + H+ [periplasm] <-> 2 L-fucose [cytosol] + H+ [cytosol]. L-fucose transport via proton symport (2 per proton), periplasmatic, no gene assigned.
- Fumarate [extracellular space] <-> Fumarate [periplasm]. Fumarate diffusion extracellular to periplasm, no gene assigned.
- Fumarate [periplasm] + 2 H+ [periplasm] -> Fumarate [cytosol] + 2 H+ [cytosol]. Fumarate transport via proton symport (2 H), periplasmatic, no gene assigned.
- Fumarate [periplasm] + H+ [periplasm] <-> Fumarate [cytosol] + H+ [cytosol]. fumarate reversible transport via symport, periplasmatic, no gene assigned.
- D-Glucose 6-phosphate [extracellular space] <-> D-Glucose 6-phosphate [periplasm]. D-Glucose 6-phosphate diffusion extracellular to periplasm, no gene assigned.
- D-Glucose 6-phosphate [periplasm] + 2 phosphate [cytosol] -> D-Glucose 6-phosphate [cytosol] + 2 phosphate [periplasm]. Glucose-6-phosphate transport via phosphate antiport, periplasmatic, no gene assigned.
- D-Galactarate [extracellular space] <-> D-Galactarate [periplasm]. D-Galactarate diffusion extracellular to periplasm, no gene assigned.
- D-Galactarate [periplasm] + H+ [periplasm] <-> D-Galactarate [cytosol] + H+ [cytosol]. galactarate transport in via proton symport, periplasmatic, no gene assigned.
- galactitol [extracellular space] <-> galactitol [periplasm]. galactitol diffusion extracellular to periplasm, no gene assigned.
- galactitol [periplasm] + Phosphoenolpyruvate [cytosol] -> Galactitol 1-phosphate [cytosol] + Pyruvate [cytosol]. Galactitol transport via PEP:Pyr PTS, periplasmatic, no gene assigned.
- D-Galacturonate [cytosol] + H+ [cytosol] <-> D-Galacturonate [periplasm] + H+ [periplasm]. galacturonate transport in via proton symport, periplasmatic, no gene assigned.
- D-Galacturonate [extracellular space] <-> D-Galacturonate [periplasm]. D-Galacturonate diffusion extracellular to periplasm, no gene assigned.
- D-Galactose [extracellular space] <-> D-Galactose [periplasm]. D-Galactose diffusion extracellular to periplasm, no gene assigned.
- ATP [cytosol] + D-Galactose [periplasm] + H2O [cytosol] -> ADP [cytosol] + D-Galactose [cytosol] + H+ [cytosol] + phosphate [cytosol]. D-galactose transport via ABC system, periplasmatic (EC 3.6.3.17), no gene assigned.
- D-Galactose [periplasm] + 2 H+ [periplasm] <-> D-Galactose [cytosol] + 2 H+ [cytosol]. D-Galactose Transport via Proton Symport, periplasmatic, no gene assigned.
- D-Glucosamine [extracellular space] <-> D-Glucosamine [periplasm]. D-Glucosamine diffusion extracellular to periplasm, no gene assigned.
- D-Glucosamine [periplasm] + Phosphoenolpyruvate [cytosol] -> D-Glucosamine 6-phosphate [cytosol] + Pyruvate [cytosol]. D-glucosamine transport via PEP:Pyr PTS, periplasmatic, no gene assigned.
- D-Glucosamine [periplasm] + H+ [periplasm] <-> D-Glucosamine [cytosol] + H+ [cytosol]. glucosamine transport (proton symport), periplasmatic, no gene assigned.
- gamma-butyrobetaine [cytosol] -> gamma-butyrobetaine [periplasm]. gamma-butyrobetaine transport, periplasmatic, no gene assigned.
- glycolaldehyde [extracellular space] <-> glycolaldehyde [periplasm]. glycolaldehyde diffusion extracellular to periplasm, no gene assigned.
- glycolaldehyde [periplasm] <-> glycolaldehyde [cytosol]. Glycoaldehydye reversible transport, periplasmatic, no gene assigned.
- glycocholate [extracellular space] <-> glycocholate [periplasm]. Glycocholate diffusion extracellular to periplasm, no gene assigned.
- D-gluconate [extracellular space] <-> D-gluconate [periplasm]. D-gluconate diffusion extracellular to periplasm, no gene assigned.
- D-gluconate [periplasm] + H+ [periplasm] <-> D-gluconate [cytosol] + H+ [cytosol]. D-gluconate transport via proton symport, reversible, periplasmatic, no gene assigned.
- D-glucarate(2-) [extracellular space] <-> D-glucarate(2-) [periplasm]. D-glucarate(2-) diffusion extracellular to periplasm, no gene assigned.
- D-glucarate(2-) [periplasm] + H+ [periplasm] <-> D-glucarate(2-) [cytosol] + H+ [cytosol]. glucarate transport in via proton symport, periplasmatic, no gene assigned.
- D-glucuronate [extracellular space] <-> D-glucuronate [periplasm]. D-glucuronate diffusion extracellular to periplasm, no gene assigned.
- D-glucuronate [periplasm] + H+ [periplasm] <-> D-glucuronate [cytosol] + H+ [cytosol]. glucuronate transport in via proton symport, periplasmatic, no gene assigned.
- D-glucose [extracellular space] <-> D-glucose [periplasm]. D-glucose diffusion extracellular to periplasm, no gene assigned.
- ATP [cytosol] + D-glucose [periplasm] + H2O [cytosol] -> ADP [cytosol] + D-glucose [cytosol] + H+ [cytosol] + phosphate [cytosol]. D-glucose transport via ABC system, periplasmatic (EC 3.6.3.17), no gene assigned.
- D-glucose [periplasm] + Phosphoenolpyruvate [cytosol] -> D-Glucose 6-phosphate [cytosol] + Pyruvate [cytosol]. D-glucose transport via PEP:Pyr PTS, periplasmatic, no gene assigned.
- D-glucose [periplasm] + H+ [periplasm] -> D-glucose [cytosol] + H+ [cytosol]. D-glucose transport in via proton symport, periplasmatic, no gene assigned.
- L-glutamine [extracellular space] <-> L-glutamine [periplasm]. L-glutamine diffusion extracellular to periplasm, no gene assigned.
- ATP [cytosol] + L-glutamine [periplasm] + H2O [cytosol] -> ADP [cytosol] + L-glutamine [cytosol] + H+ [cytosol] + phosphate [cytosol]. L-glutamine transport via ABC system, periplasmatic (EC 3.6.3.21), no gene assigned.
- L-glutamate [extracellular space] <-> L-glutamate [periplasm]. L-glutamate diffusion extracellular to periplasm, no gene assigned.
- ATP [cytosol] + L-glutamate [periplasm] + H2O [cytosol] -> ADP [cytosol] + L-glutamate [cytosol] + H+ [cytosol] + phosphate [cytosol]. L-glutamate transport via ABC system, periplasmatic (EC 3.6.3.21), no gene assigned.
- L-glutamate [periplasm] + H+ [periplasm] <-> L-glutamate [cytosol] + H+ [cytosol]. L-glutamate transport via proton symport, reversible, periplasmatic, no gene assigned.
- L-glutamate [periplasm] + Sodium [periplasm] -> L-glutamate [cytosol] + Sodium [cytosol]. Major Facilitator (Mfs) Tcdb:2.A.18.6.3, periplasmatic, no gene assigned.
- Glycyl-L-asparagine [extracellular space] <-> Glycyl-L-asparagine [periplasm]. Glycyl-L-asparagine diffusion extracellular to periplasm, no gene assigned.
- ATP [cytosol] + Glycyl-L-asparagine [periplasm] + H2O [cytosol] -> ADP [cytosol] + Glycyl-L-asparagine [cytosol] + H+ [cytosol] + phosphate [cytosol]. Glycyl-L-asparagine transport via ABC system, periplasmatic, no gene assigned.
- Glycyl-L-aspartate [extracellular space] <-> Glycyl-L-aspartate [periplasm]. Glycyl-L-aspartate diffusion extracellular to periplasm, no gene assigned.
- ATP [cytosol] + Glycyl-L-aspartate [periplasm] + H2O [cytosol] -> ADP [cytosol] + Glycyl-L-aspartate [cytosol] + H+ [cytosol] + phosphate [cytosol]. Glycyl-L-aspartate transport via ABC system, periplasmatic, no gene assigned.
- glycine betaine [extracellular space] <-> glycine betaine [periplasm]. glycine betaine diffusion extracellular to periplasm, no gene assigned.
- ATP [cytosol] + glycine betaine [periplasm] + H2O [cytosol] -> ADP [cytosol] + glycine betaine [cytosol] + H+ [cytosol] + phosphate [cytosol]. Glycine betaine transport via ABC system, periplasmatic, no gene assigned.
- Glycerol 3-phosphate [extracellular space] <-> Glycerol 3-phosphate [periplasm]. Glycerol 3-phosphate diffusion extracellular to periplasm, no gene assigned.
- ATP [cytosol] + Glycerol 3-phosphate [periplasm] + H2O [cytosol] -> ADP [cytosol] + Glycerol 3-phosphate [cytosol] + H+ [cytosol] + phosphate [cytosol]. sn-Glycerol 3-phosphate transport via ABC system, periplasmatic (EC 3.6.3.20), no gene assigned.
- Glycerol 3-phosphate [periplasm] + H+ [periplasm] -> Glycerol 3-phosphate [cytosol] + H+ [cytosol]. glycerol-3-phosphate transport in via proton symport irreversible, periplasmatic, no gene assigned.